Model Exported from COBRA Toolbox (emilpaulitz/PCM), a genome-scale metabolic model of an organism or community that the file does not name: subsystems with one or two reactions (part 3 of 3)

1. UDP-alpha-D-glucose:phloretin 2'-O-D-glucosyltransferase, EC 2.4.1.357
   UDP-Glucose + Phloretin -> Uridine diphosphate + H+, proton + Phlorizin  (chloroplast)
   Genes: GRMZM2G114354_T05.CDS or GRMZM2G114354_T01.CDS or GRMZM2G114354_T03.CDS or GRMZM2G114354_T02.CDS or GRMZM2G114354_T04.CDS
   Note: Evidence and GPR from Uniprot or BRENDA
Subsystem: Flavonoid biosynthesis

1. (2E,6E)-farnesyl-diphosphate:isopentenyl-diphosphate farnesyltranstransferase (adding 5 isopentenyl units), EC 2.5.1.90
   3 H+, proton + 5 [PR0101] Isopentenyl_diphosphate + [PR010301] trans_trans-Farnesyl_diphosphate -> 5 Diphosphate, Pyrophosphate + all-trans-Octaprenyl diphosphate  (chloroplast)
   Genes: GRMZM2G112728_T05.CDS or GRMZM2G163809_T05.CDS or GRMZM2G112728_T03.CDS or GRMZM2G115077_T01.CDS or GRMZM2G112728_T01.CDS or GRMZM2G163809_T03.CDS or GRMZM2G163809_T06.CDS or GRMZM2G112728_T06.CDS or GRMZM2G112728_T04.CDS or GRMZM2G163809_T04.CDS or GRMZM2G112728_T02.CDS or GRMZM2G163809_T01.CDS or GRMZM2G163809_T02.CDS
   Note: Evidence and GPR from Uniprot or BRENDA
Subsystem: MetaCyc:octaprenyl diphosphate biosynthesis

1. 4-fumarylacetoacetate fumarylhydrolase, EC 3.7.1.2
   2 H+, proton + Fumarate + Acetoacetate -> H2O, water + 4-Fumarylacetoacetate  (chloroplast)
   Genes: GRMZM2G177937_T02.CDS or GRMZM2G177937_T01.CDS or GRMZM2G177937_T03.CDS or GRMZM2G088305_T01.CDS or GRMZM2G029566_T02.CDS or GRMZM2G093359_T02.CDS or GRMZM2G029566_T01.CDS or GRMZM2G093359_T01.CDS or GRMZM2G029566_T03.CDS
   Note: Evidence and GPR from Uniprot or BRENDA
2. AMID5, EC 3.5.1.4
   H2O, water + H+, proton + Acrylamide -> Ammonia + Acrylic acid  (chloroplast)
   Genes: GRMZM2G022192_T01.CDS or GRMZM5G819320_T01.CDS or GRMZM2G022192_T03.CDS or GRMZM5G819320_T02.CDS or GRMZM2G022192_T02.CDS or GRMZM2G443495_T02.CDS or GRMZM2G053466_T07.CDS or GRMZM2G169087_T01.CDS or GRMZM2G117614_T01.CDS or GRMZM2G053466_T08.CDS or GRMZM2G117614_T04.CDS or GRMZM2G111309_T01.CDS or GRMZM2G053466_T04.CDS or GRMZM2G443495_T04.CDS or GRMZM2G443495_T05.CDS or GRMZM2G159542_T02.CDS or GRMZM2G117614_T03.CDS or GRMZM2G443495_T01.CDS or GRMZM2G053466_T03.CDS or GRMZM2G159542_T01.CDS or GRMZM2G053466_T01.CDS or GRMZM2G053466_T02.CDS or GRMZM2G103825_T01.CDS or GRMZM2G023023_T01.CDS or GRMZM2G053466_T06.CDS or GRMZM2G443495_T03.CDS or GRMZM2G117614_T02.CDS or GRMZM2G053466_T05.CDS
   Note: Evidence and GPR from Uniprot or BRENDA
Subsystem: Styrene degradation

1. 4-guanidinobutanamide amidohydrolase, EC 3.5.1.4
   H2O, water + H+, proton + 4-Guanidinobutanamide -> Ammonia + 4-Guanidinobutanoate  (chloroplast)
   Genes: GRMZM2G022192_T01.CDS or GRMZM5G819320_T01.CDS or GRMZM2G022192_T03.CDS or GRMZM5G819320_T02.CDS or GRMZM2G022192_T02.CDS or GRMZM2G443495_T02.CDS or GRMZM2G053466_T07.CDS or GRMZM2G169087_T01.CDS or GRMZM2G117614_T01.CDS or GRMZM2G053466_T08.CDS or GRMZM2G117614_T04.CDS or GRMZM2G111309_T01.CDS or GRMZM2G053466_T04.CDS or GRMZM2G443495_T04.CDS or GRMZM2G443495_T05.CDS or GRMZM2G159542_T02.CDS or GRMZM2G117614_T03.CDS or GRMZM2G443495_T01.CDS or GRMZM2G053466_T03.CDS or GRMZM2G159542_T01.CDS or GRMZM2G053466_T01.CDS or GRMZM2G053466_T02.CDS or GRMZM2G103825_T01.CDS or GRMZM2G023023_T01.CDS or GRMZM2G053466_T06.CDS or GRMZM2G443495_T03.CDS or GRMZM2G117614_T02.CDS or GRMZM2G053466_T05.CDS
   Note: Evidence and GPR from Uniprot or BRENDA
Subsystem: MetaCyc:L-arginine degradation X (arginine monooxygenase pathway)

1. indole-3-acetamide amidohydrolase, EC 3.5.1.4
   H2O, water + H+, proton + (Indol-3-yl)acetamide -> Ammonia + Indole-3-acetate  (chloroplast)
   Genes: GRMZM2G022192_T01.CDS or GRMZM5G819320_T01.CDS or GRMZM2G022192_T03.CDS or GRMZM5G819320_T02.CDS or GRMZM2G022192_T02.CDS or GRMZM2G443495_T02.CDS or GRMZM2G053466_T07.CDS or GRMZM2G169087_T01.CDS or GRMZM2G117614_T01.CDS or GRMZM2G053466_T08.CDS or GRMZM2G117614_T04.CDS or GRMZM2G111309_T01.CDS or GRMZM2G053466_T04.CDS or GRMZM2G443495_T04.CDS or GRMZM2G443495_T05.CDS or GRMZM2G159542_T02.CDS or GRMZM2G117614_T03.CDS or GRMZM2G443495_T01.CDS or GRMZM2G053466_T03.CDS or GRMZM2G159542_T01.CDS or GRMZM2G053466_T01.CDS or GRMZM2G053466_T02.CDS or GRMZM2G103825_T01.CDS or GRMZM2G023023_T01.CDS or GRMZM2G053466_T06.CDS or GRMZM2G443495_T03.CDS or GRMZM2G117614_T02.CDS or GRMZM2G053466_T05.CDS
   Note: Evidence and GPR from Uniprot or BRENDA
Subsystem: MetaCyc:indole-3-acetate biosynthesis II

1. dUTP nucleotidohydrolase, EC 3.6.1.23
   H2O, water + H+, proton + dUTP -> Diphosphate, Pyrophosphate + dUMP  (chloroplast)
   Genes: unknown gene
   Note: Evidence and GPR from Uniprot or BRENDA
Subsystem: MetaCyc:pyrimidine deoxyribonucleotides dephosphorylation

1. ATP:1D-myo-inositol 3-phosphotransferase;, EC 2.7.1.64
   Adenosine 5-triphosphate + H+, proton + myo-Inositol -> Adenosine 5-diphosphate + 1D-myo-Inositol 3-phosphate  (chloroplast)
   Genes: unknown gene
   Note: Evidence and GPR from Uniprot or BRENDA
Subsystem: MetaCyc:1D-myo-inositol hexakisphosphate biosynthesis III (Spirodela polyrrhiza)

1. 5,6-dihydrouracil amidohydrolase, EC 3.5.2.2
   H2O, water + 5,6-Dihydrouracil <-> 3-Ureidopropionate  (chloroplast)
   Genes: unknown gene
   Note: Evidence and GPR from Uniprot or BRENDA
2. 3-ureidopropanoate amidohydrolase, EC 3.5.1.6
   H2O, water + H+, proton + 3-Ureidopropionate -> CO2, carbon dioxide + Ammonia + beta-Alanine  (chloroplast)
   Genes: unknown gene
   Note: Evidence and GPR from Uniprot or BRENDA
Subsystem: MetaCyc:uracil degradation I (reductive)

1. UDP-L-arabinose 4-epimerase, EC 5.1.3.5
   UDP-L-arabinose <-> UDP-D-xylose  (chloroplast)
   Genes: Potri.016G020000 or Potri.011G156100 or Potri.001G459700 or Potri.006G022000
   Note: Evidence and GPR from Uniprot or BRENDA
Subsystem: MetaCyc:UDP-beta-L-arabinose biosynthesis I (from UDP-alpha-D-xylose)

1. (7,8-dihydropterin-6-yl)methyl diphosphate:4-aminobenzoate 2-amino-4-hydroxy-7,8-dihydropteridine-6-methenyltransferase, EC 2.5.1.15
   4-Aminobenzoate; p-ABA + 6-Hydroxymethyl-7,8-dihydropterin diphosphate -> Diphosphate, Pyrophosphate + 3 H+, proton + Dihydropteroate  (chloroplast)
   Note: Evidence and GPR from Uniprot or BRENDA
Subsystem: MetaCyc:tetrahydrofolate biosynthesis I

1. D-mannitol-1-phosphate:NADP+ 6-oxidoreductase, EC 1.1.1.224
   NADPH + 3 H+, proton + D-Mannose 6-phosphate -> NADP+ + D-Mannitol 1-phosphate  (chloroplast)
   Genes: Potri.014G144700 or Potri.009G125100
   Note: Evidence and GPR from Uniprot or BRENDA
2. D-mannose-6-phosphate aldose-ketose-isomerase, EC 5.3.1.8
   2 H+, proton + D-Mannose 6-phosphate -> D-Fructose 6-phosphate  (chloroplast)
   Genes: Potri.004G099100 or Potri.017G115500
   Note: Evidence and GPR from Uniprot or BRENDA
Subsystem: MetaCyc:mannitol biosynthesis

1. UDP-glucuronate 4-epimerase, EC 5.1.3.6
   UDP-glucuronate <-> UDP-D-galacturonate  (chloroplast)
   Genes: Potri.006G178500 or Potri.002G116800 or Potri.002G146500 or Potri.001G320000 or Potri.014G068400 or Potri.003G114600 or Potri.018G100400 or Potri.012G128200 or Potri.017G059100
   Note: Evidence and GPR from Uniprot or BRENDA
Subsystem: MetaCyc:UDP-alpha-D-galacturonate biosynthesis I (from UDP-D-glucuronate)

1. ATP:ethanolamine O-phosphotransferase, EC 2.7.1.82
   Adenosine 5-triphosphate + H+, proton + Ethanolamine -> Adenosine 5-diphosphate + Ethanolamine phosphate  (chloroplast)
   Genes: Potri.002G063700 or Potri.005G197500 or Potri.003G193000 or Potri.001G032000 or Potri.006G120700
   Note: Evidence and GPR from Uniprot or BRENDA
Subsystem: MetaCyc:phosphatidylethanolamine biosynthesis II

1. cytidine aminohydrolase, EC 3.5.4.5
   H2O, water + H+, proton + Cytidine -> Ammonia + Uridine  (chloroplast)
   Genes: Potri.006G150600 or Potri.018G066400
   Note: Evidence and GPR from Uniprot or BRENDA
Subsystem: MetaCyc:pyrimidine ribonucleosides salvage II

1. N-[(R)-4'-phosphopantothenoyl]-L-cysteine carboxy-lyase, EC 4.1.1.36
   (R)-4'-Phosphopantothenoyl-L-cysteine -> CO2, carbon dioxide + Pantetheine 4'-phosphate  (chloroplast)
   Genes: Potri.015G089600 or Potri.015G089400
   Note: Evidence and GPR from Uniprot or BRENDA
2. ATP:pantetheine-4'-phosphate adenylyltransferase, EC 2.7.7.3
   Adenosine 5-triphosphate + H+, proton + Pantetheine 4'-phosphate -> Diphosphate, Pyrophosphate + Dephospho-CoA  (chloroplast)
   Note: Evidence and GPR from Uniprot or BRENDA
Subsystem: MetaCyc:coenzyme A biosynthesis II (eukaryotic)

1. UDP-D-glucuronate carboxy-lyase (UDP-D-xylose-forming), EC 4.1.1.35
   UDP-glucuronate -> CO2, carbon dioxide + UDP-D-xylose  (chloroplast)
   Genes: Potri.004G189900 or Potri.009G150600 or Potri.014G129200 or Potri.002G204400 or Potri.016G080500 or Potri.008G053100 or Potri.006G214000 or Potri.001G237200 or Potri.010G207200
   Note: Evidence and GPR from Uniprot or BRENDA
Subsystem: MetaCyc:UDP-alpha-D-xylose biosynthesis

1. urea amidohydrolase, EC 3.5.1.5
   H2O, water + 2 H+, proton + Urea -> CO2, carbon dioxide + 2 Ammonia  (chloroplast)
   Genes: Potri.008G177900
   Note: Evidence and GPR from Uniprot or BRENDA
Subsystem: MetaCyc:urea degradation II

1. ATP:pseudouridine 5'-phosphotransferase, EC 2.7.1.83
   Adenosine 5-triphosphate + H+, proton + Pseudouridine -> Adenosine 5-diphosphate + Pseudouridine 5'-phosphate  (chloroplast)
   Genes: Potri.004G151600 or Potri.004G152100
   Note: Evidence and GPR from Uniprot or BRENDA
2. uracil hydro-lyase (adding D-ribose 5-phosphate;pseudouridine-5'-phosphate-forming), EC 4.2.1.70
   2 H+, proton + Uracil + D-Ribose 5-phosphate <-> H2O, water + Pseudouridine 5'-phosphate  (chloroplast)
   Genes: Potri.013G154200 or Potri.009G048600 or Potri.002G014366 or Potri.005G199300 or Potri.002G014432 or Potri.005G247000 or Potri.001G254001
   Note: Evidence and GPR from Uniprot or BRENDA
Subsystem: MetaCyc:pseudouridine degradation

1. ATP:L-fucose 1-phosphotransferase, EC 2.7.1.52
   Adenosine 5-triphosphate + H+, proton + L-Fucose -> Adenosine 5-diphosphate + L-Fucose 1-phosphate  (chloroplast)
   Genes: Potri.002G174800 or Potri.014G101400
   Note: Evidence and GPR from Uniprot or BRENDA
Subsystem: MetaCyc:GDP-L-fucose biosynthesis II (from L-fucose)

1. ureidoglycine aminohydrolase;, EC 3.5.3.26
   H2O, water + H+, proton + (S)-Ureidoglycine -> Ammonia + (S)-Ureidoglycolate  (chloroplast)
   Genes: Potri.001G150800 or Potri.003G083600
   Note: Evidence and GPR from Uniprot or BRENDA
2. (S)-ureidoglycolate amidohydrolase (decarboxylating), EC 3.5.1.116
   H2O, water + 2 H+, proton + (S)-Ureidoglycolate -> CO2, carbon dioxide + 2 Ammonia + Glyoxylate  (chloroplast)
   Genes: Potri.010G076100
   Note: Evidence and GPR from Uniprot or BRENDA
Subsystem: MetaCyc:allantoin degradation to glyoxylate II

1. phenol,NADPH:oxogen oxidoreductase (2-hydroxylating), EC 1.14.13.7
   NADPH + O2, oxygen + H+, proton + Phenol -> H2O, water + NADP+ + Catechol  (chloroplast)
   Note: Evidence and GPR from Uniprot or BRENDA
Subsystem: Aminobenzoate degradation

1. GDP-beta-L-galactose:hexose 1-phosphate guanylyltransferase, EC 2.7.7.69
   D-Mannose 1-phosphate + GDP-L-galactose -> beta-L-Galactose 1-phosphate + GDP-mannose  (chloroplast)
   Genes: Potri.001G355600 or Potri.011G087200 or Potri.017G126100
   Note: Evidence and GPR from Uniprot or BRENDA
Subsystem: MetaCyc:VTC2 cycle

1. S-adenosyl-L-methionine:8-amino-7-oxononanoate aminotransferase, EC 2.6.1.62
   S-Adenosylmethionine + 8-Amino-7-oxononanoate <-> S-Adenosyl-4-methylthio-2-oxobutanoate + 7,8-Diaminononanoate  (chloroplast)
   Genes: Potri.006G170400 or Potri.018G095601
   Note: Evidence and GPR from Uniprot or BRENDA
2. 7,8-diaminononanoate:carbon-dioxide cyclo-ligase, EC 6.3.3.3
   Adenosine 5-triphosphate + CO2, carbon dioxide + 7,8-Diaminononanoate -> Adenosine 5-diphosphate + Orthophosphate + 2 H+, proton + Dethiobiotin  (chloroplast)
   Genes: Potri.006G170400 or Potri.018G095601
   Note: Evidence and GPR from Uniprot or BRENDA
Subsystem: MetaCyc:biotin biosynthesis from 8-amino-7-oxononanoate I

1. ATP:D-galacturonate 1-phosphotransferase, EC 2.7.1.44
   Adenosine 5-triphosphate + H+, proton + D-Galacturonate -> Adenosine 5-diphosphate + 1-Phospho-alpha-D-galacturonate  (chloroplast)
   Genes: Potri.018G132300 or Potri.006G070500
   Note: Evidence and GPR from Uniprot or BRENDA
Subsystem: MetaCyc:UDP-alpha-D-galacturonate biosynthesis II (from D-galacturonate)

1. dTDP-4-dehydro-6-deoxy-alpha-D-glucose 3,5-epimerase;, EC 5.1.3.13
   dTDP-4-oxo-6-deoxy-D-glucose -> dTDP-4-dehydro-beta-L-rhamnose  (chloroplast)
   Genes: Potri.001G112000 or Potri.003G120000 or Potri.018G008800
   Note: Evidence and GPR from Uniprot or BRENDA
2. dTDP-beta-L-rhamnose:NADP+ 4-oxidoreductase;, EC 1.1.1.133
   NADPH + H+, proton + dTDP-4-dehydro-beta-L-rhamnose -> NADP+ + dTDP-L-rhamnose  (chloroplast)
   Genes: Potri.001G112000 or Potri.003G120000 or Potri.018G008800
   Note: Evidence and GPR from Uniprot or BRENDA
Subsystem: Polyketide sugar unit biosynthesis

1. 7,8-dihydroneopterin 3'-triphosphate diphosphohydrolase, EC 3.6.1.67
   H2O, water + 7,8-Dihydroneopterin 3'-triphosphate -> Diphosphate, Pyrophosphate + 3 H+, proton + Dihydroneopterin phosphate  (chloroplast)
   Genes: Potri.008G114300 or Potri.008G114400 or Potri.010G131700
   Note: Evidence and GPR from Uniprot or BRENDA
2. 7,8-dihydroneopterin glycolaldehyde-lyase [6-(hydroxymethyl)-7,8-dihydropterin-forming], EC 4.1.2.25
   7,8-Dihydroneopterin -> 6-(Hydroxymethyl)-7,8-dihydropterin + Glycolaldehyde  (chloroplast)
   Genes: Potri.016G067200
   Note: Evidence and GPR from Uniprot or BRENDA
Subsystem: MetaCyc:6-hydroxymethyl-dihydropterin diphosphate biosynthesis I

1. estradiol-17beta:NADP+ 17-oxidoreductase, EC 1.1.1.51, 1.1.1.62
   NADP+ + Estradiol-17beta <-> NADPH + H+, proton + Estrone  (chloroplast)
   Genes: Potri.005G136200 or Potri.019G114100 or Potri.014G185500 or Potri.T049500 or Potri.007G040900 or Potri.019G073200 or Potri.T163600 or Potri.016G048800 or Potri.012G101900 or Potri.013G100200 or Potri.016G048900 or Potri.015G099900 or Potri.015G100101 or Potri.015G100000 or Potri.T163700 or Potri.012G102000
   Note: Evidence and GPR from Uniprot or BRENDA
Subsystem: Steroid hormone biosynthesis

1. UDP-glucose:anthocyanidin 3-O-D-glucosyltransferase, EC 2.4.1.115
   UDP-Glucose + Cyanidin -> Uridine diphosphate + H+, proton + Cyanidin 3-O-glucoside  (chloroplast)
   Genes: Potri.006G007300 or Potri.016G017400 or Potri.016G017166 or Potri.007G030300 or Potri.007G030200 or Potri.019G090400 or Potri.013G143900 or Potri.018G096000 or Potri.006G007501 or Potri.014G041800 or Potri.007G029800 or Potri.006G179700 or Potri.006G007100 or Potri.013G118700 or Potri.006G007200 or Potri.007G030500 or Potri.006G007700 or Potri.006G171000 or Potri.007G030400 or Potri.014G026300 or Potri.009G133300 or Potri.009G078400
   Note: Evidence and GPR from Uniprot or BRENDA
Subsystem: Anthocyanin biosynthesis

1. UDP-glucose:anthocyanidin 3-O-D-glucosyltransferase, EC 2.4.1.115
   UDP-Glucose + Cyanidin -> Uridine diphosphate + H+, proton + Cyanidin 3-O-glucoside  (chloroplast)
   Genes: Potri.006G007300 or Potri.016G017400 or Potri.016G017166 or Potri.007G030300 or Potri.007G030200 or Potri.019G090400 or Potri.013G143900 or Potri.018G096000 or Potri.006G007501 or Potri.014G041800 or Potri.007G029800 or Potri.006G179700 or Potri.006G007100 or Potri.013G118700 or Potri.006G007200 or Potri.007G030500 or Potri.006G007700 or Potri.006G171000 or Potri.007G030400 or Potri.014G026300 or Potri.009G133300 or Potri.009G078400
   Note: Evidence and GPR from Uniprot or BRENDA
Subsystem: MetaCyc:anthocyanidin modification (Arabidopsis)

1. (S)-allantoin amidohydrolase, EC 3.5.2.5
   H2O, water + (S)-Allantoin -> Allantoate  (chloroplast)
   Genes: Potri.004G041800 or Potri.011G051100
   Note: Evidence and GPR from Uniprot or BRENDA
2. allantoate amidinohydrolase, EC 3.5.3.4
   H2O, water + Allantoate -> Urea + (S)-Ureidoglycolate  (chloroplast)
   Note: Evidence and GPR from Uniprot or BRENDA
Subsystem: MetaCyc:allantoin degradation to ureidoglycolate I (urea producing)

1. GDP-alpha-D-mannose 4,6-hydro-lyase (GDP-4-dehydro-alpha-D-rhamnose-forming);, EC 4.2.1.47
   GDP-mannose -> H2O, water + GDP-4-dehydro-6-deoxy-D-mannose  (chloroplast)
   Genes: Potri.005G116200 or Potri.007G013900
   Note: Evidence and GPR from Uniprot or BRENDA
Subsystem: MetaCyc:GDP-L-fucose biosynthesis I (from GDP-D-mannose)

1. L-asparagine amidohydrolase, EC 3.5.1.1, 3.5.1.38, 3.5.5.4
   H2O, water + L-Asparagine -> Ammonia + Aspartate  (chloroplast)
   Genes: Potri.004G199600 or Potri.006G207700 or Potri.009G161001 or Potri.016G074200 or Potri.002G122900 or Potri.014G080600 or Potri.012G063400 or Potri.014G022900
   Note: Evidence and GPR from Uniprot or BRENDA
Subsystem: MetaCyc:L-asparagine degradation I

1. ATP:guanosine 5'-phosphotransferase, EC 2.7.1.73
   Adenosine 5-triphosphate + H+, proton + Guanosine -> Adenosine 5-diphosphate + GMP  (chloroplast)
   Note: Evidence and GPR from Uniprot or BRENDA
Subsystem: MetaCyc:guanine and guanosine salvage III

1. succinate-semialdehyde:NAD+ oxidoreductase, EC 1.2.1.16, 1.2.1.24
   H2O, water + NAD+ + Succinate semialdehyde -> NADH + H+, proton + Succinate  (chloroplast)
   Genes: Potri.016G102000 or Potri.010G174000 or Potri.008G081900
   Note: Evidence and GPR from Uniprot or BRENDA
2. 4-aminobutanoate:2-oxoglutarate aminotransferase, EC 2.6.1.19
   alpha-Ketoglutarate, 2-Oxoglutarate + H+, proton + 4-Aminobutanoate <-> Glutamate + Succinate semialdehyde  (chloroplast)
   Genes: Potri.016G018500 or Potri.006G020900
   Note: Evidence and GPR from Uniprot or BRENDA
Subsystem: MetaCyc:4-aminobutanoate degradation I

1. succinate-semialdehyde:NAD+ oxidoreductase, EC 1.2.1.16, 1.2.1.24
   H2O, water + NAD+ + Succinate semialdehyde -> NADH + H+, proton + Succinate  (chloroplast)
   Genes: Potri.016G102000 or Potri.010G174000 or Potri.008G081900
   Note: Evidence and GPR from Uniprot or BRENDA
Subsystem: MetaCyc:4-aminobutanoate degradation IV

1. (S)-lactate:NAD+ oxidoreductase, EC 1.1.1.27
   NAD+ + (S)-Lactate <-> NADH + Pyruvate + 2 H+, proton  (chloroplast)
   Genes: Potri.003G111200 or Potri.001G122400
   Note: Evidence and GPR from Uniprot or BRENDA
Subsystem: MetaCyc:pyruvate fermentation to (S)-lactate

1. methylthioadenosine methylthioribohydrolase, EC 3.2.2.16, 3.2.2.9
   H2O, water + 5'-Methylthioadenosine -> Adenine + 5-Methylthio-D-ribose  (chloroplast)
   Genes: Potri.004G167200 or Potri.019G050200
   Note: Evidence and GPR from Uniprot or BRENDA
2. ATP:S5-methyl-5-thio-D-ribose 1-phosphotransferase, EC 2.7.1.100
   Adenosine 5-triphosphate + H+, proton + 5-Methylthio-D-ribose -> Adenosine 5-diphosphate + S-Methyl-5-thio-D-ribose 1-phosphate  (chloroplast)
   Genes: Potri.009G094800 or Potri.001G299700
   Note: Evidence and GPR from Uniprot or BRENDA
Subsystem: MetaCyc:S-methyl-5'-thioadenosine degradation I

1. (2E,6E)-farnesyl-diphosphate:protoheme IX farnesyltranstransferase, EC 2.5.1.141
   H2O, water + 2 H+, proton + [PR010301] trans_trans-Farnesyl_diphosphate + Heme -> Diphosphate, Pyrophosphate + Heme O  (chloroplast)
   Genes: Potri.002G216100
   Note: Evidence and GPR from Uniprot or BRENDA
Subsystem: MetaCyc:heme a biosynthesis

1. UDP-3-O-[(3R)-3-hydroxymyristoyl]-N-acetylglucosamine amidohydrolase, EC 3.5.1.108
   H2O, water + UDP-3-O-(3-hydroxytetradecanoyl)-N-acetylglucosamine -> Acetate + H+, proton + UDP-3-O-(3-hydroxytetradecanoyl)-D-glucosamine  (chloroplast)
   Genes: Potri.010G106400 or Potri.T177300
   Note: Evidence and GPR from Uniprot or BRENDA
Subsystem: Lipopolysaccharide biosynthesis

1. ATP:D-fructose-6-phosphate 2-phosphotransferase, EC 2.7.1.105
   Adenosine 5-triphosphate + H+, proton + D-Fructose 6-phosphate -> Adenosine 5-diphosphate + beta-D-Fructose 2,6-bisphosphate  (chloroplast)
   Genes: Potri.014G145900 or Potri.005G037900 or Potri.001G279100 or Potri.009G073800
   Note: Evidence and GPR from Uniprot or BRENDA
Subsystem: MetaCyc:fructose 2,6-bisphosphate biosynthesis

1. L-cysteine hydrogen-sulfide-lyase (adding HCN), EC 4.4.1.9
   Cysteine + Hydrogen cyanide <-> H+, proton + Hydrosulfide + 3-Cyano-L-alanine  (chloroplast)
   Genes: Potri.002G160800 or Potri.014G086300
   Note: Evidence and GPR from Uniprot or BRENDA
Subsystem: MetaCyc:cyanide degradation

1. L-cysteine hydrogen-sulfide-lyase (adding HCN), EC 4.4.1.9
   Cysteine + Hydrogen cyanide <-> H+, proton + Hydrosulfide + 3-Cyano-L-alanine  (chloroplast)
   Genes: Potri.002G160800 or Potri.014G086300
   Note: Evidence and GPR from Uniprot or BRENDA
2. L-asparagine hydro-lyase (3-cyanoalanine-forming), EC 3.5.5.4, 4.2.1.65
   H2O, water + 3-Cyano-L-alanine -> L-Asparagine  (chloroplast)
   Genes: Potri.004G199600 or Potri.006G207700 or Potri.009G161001 or Potri.016G074200
   Note: Evidence and GPR from Uniprot or BRENDA
Subsystem: MetaCyc:cyanide detoxification I

1. UDPglucose:trans-cinnamate beta-D-glucosyltransferase, EC 2.4.1.177
   UDP-Glucose + trans-Cinnamate -> Uridine diphosphate + H+, proton + trans-Cinnamoyl beta-D-glucoside  (chloroplast)
   Genes: Potri.001G303400 or Potri.009G099100 or Potri.001G303801 or Potri.001G303500 or Potri.007G049600 or Potri.009G095500 or Potri.005G008100 or Potri.001G303700 or Potri.001G303000 or Potri.009G098966 or Potri.005G036100 or Potri.009G098400 or Potri.001G303600 or Potri.014G024900 or Potri.001G303200 or Potri.001G302300 or Potri.001G302400 or Potri.009G099032 or Potri.001G303300
   Note: Evidence and GPR from Uniprot or BRENDA
Subsystem: MetaCyc:cinnamate esters biosynthesis

1. D-mannose-6-phosphate aldose-ketose-isomerase, EC 5.3.1.8
   2 H+, proton + D-Mannose 6-phosphate -> D-Fructose 6-phosphate  (chloroplast)
   Genes: Potri.004G099100 or Potri.017G115500
   Note: Evidence and GPR from Uniprot or BRENDA
Subsystem: MetaCyc:D-mannose degradation I

1. coniferin beta-D-glucosidase, EC 3.2.1.126
   H2O, water + Coniferin -> Glucose + Coniferyl alcohol  (chloroplast)
   Note: Evidence and GPR from Uniprot or BRENDA
Subsystem: MetaCyc:coniferin metabolism

1. ATP:glycerol 3-phosphotransferase, EC 2.7.1.30
   Adenosine 5-triphosphate + Glycerol <-> Adenosine 5-diphosphate + H+, proton + sn-Glycerol 3-phosphate  (chloroplast)
   Genes: Potri.009G122300 or Potri.003G030900
   Note: Evidence and GPR from Uniprot or BRENDA
Subsystem: MetaCyc:glycerol degradation I

1. UDP-glucose 4,6-hydro-lyase (UDP-4-dehydro-6-deoxy-D-glucose-forming), EC 4.2.1.76
   UDP-Glucose + 2 H+, proton -> H2O, water + UDP-4-dehydro-6-deoxy-D-glucose  (chloroplast)
   Genes: Potri.001G383500 or Potri.011G103700 or Potri.006G272700
   Note: Evidence and GPR from Uniprot or BRENDA
Subsystem: MetaCyc:UDP-beta-L-rhamnose biosynthesis

1. L-serine:pyruvate aminotransferase, EC 2.6.1.51
   Pyruvate + Serine + H+, proton <-> L-Alanine + Hydroxypyruvate  (chloroplast)
   Genes: Potri.001G253300 or Potri.009G047700
   Note: Evidence and GPR from Uniprot or BRENDA
Subsystem: MetaCyc:L-serine biosynthesis II

1. ATP:D-glucuronate 1-phosphotransferase, EC 2.7.1.43
   Adenosine 5-triphosphate + H+, proton + D-Glucuronate -> Adenosine 5-diphosphate + D-Glucuronate 1-phosphate  (chloroplast)
   Genes: Potri.001G343400
   Note: Evidence and GPR from Uniprot or BRENDA
Subsystem: MetaCyc:UDP-alpha-D-glucuronate biosynthesis (from myo-inositol)

1. ATP:D-glucuronate 1-phosphotransferase, EC 2.7.1.43
   Adenosine 5-triphosphate + H+, proton + D-Glucuronate -> Adenosine 5-diphosphate + D-Glucuronate 1-phosphate  (chloroplast)
   Genes: Potri.001G343400
   Note: Evidence and GPR from Uniprot or BRENDA
2. UDP-glucose:NAD+ 6-oxidoreductase, EC 1.1.1.22
   H2O, water + 2 NAD+ + UDP-Glucose -> 2 NADH + UDP-glucuronate  (chloroplast)
   Genes: Potri.008G094300 or Potri.010G159800 or Potri.017G092000 or Potri.004G118600
   Note: Evidence and GPR from Uniprot or BRENDA
Subsystem: Pentose and glucuronate interconversions

1. UDP-glucose:D-glucose-6-phosphate 1-alpha-D-glucosyltransferase, EC 2.4.1.15
   UDP-Glucose + D-Glucose 6-phosphate -> Uridine diphosphate + H+, proton + alpha,alpha'-Trehalose 6-phosphate  (chloroplast)
   Genes: Potri.001G139500 or Potri.006G175500 or Potri.015G074000 or Potri.010G104500 or Potri.018G097700 or Potri.008G136500 or Potri.012G078500 or Potri.011G070900 or Potri.003G094500 or Potri.004G061500 or Potri.001G383600 or Potri.011G103900 or Potri.004G064600
   Note: Evidence and GPR from Uniprot or BRENDA
Subsystem: MetaCyc:trehalose biosynthesis I

1. L-threonine acetaldehyde-lyase (glycine-forming), EC 4.1.2.48, 4.1.2.5
   L-Threonine <-> Glycine + Acetaldehyde  (chloroplast)
   Genes: Potri.013G046400 or Potri.019G018500
   Note: Evidence and GPR from Uniprot or BRENDA
Subsystem: MetaCyc:glycine biosynthesis

1. UDP-glucose:NAD+ 6-oxidoreductase, EC 1.1.1.22
   H2O, water + 2 NAD+ + UDP-Glucose -> 2 NADH + UDP-glucuronate  (chloroplast)
   Genes: Potri.008G094300 or Potri.010G159800 or Potri.017G092000 or Potri.004G118600
   Note: Evidence and GPR from Uniprot or BRENDA
Subsystem: MetaCyc:UDP-alpha-D-glucuronate biosynthesis (from UDP-glucose)

1. S-adenosyl-L-homocysteine hydrolase, EC 3.13.2.1
   H2O, water + Adenosylhomocysteine -> Homocysteine + Adenosine  (chloroplast)
   Genes: Potri.001G320500 or Potri.017G059400
   Note: Evidence and GPR from Uniprot or BRENDA
Subsystem: MetaCyc:L-methionine degradation I (to L-homocysteine)

1. ATP:sphinganine 1-phosphotransferase, EC 2.7.1.91
   Adenosine 5-triphosphate + H+, proton + Sphinganine -> Adenosine 5-diphosphate + Sphinganine 1-phosphate  (chloroplast)
   Genes: Potri.010G255600 or Potri.011G043500 or Potri.008G002100
   Note: Evidence and GPR from Uniprot or BRENDA
Subsystem: MetaCyc:sphingolipid biosynthesis (plants)

1. ATP:sphinganine 1-phosphotransferase, EC 2.7.1.91
   Adenosine 5-triphosphate + H+, proton + Sphinganine -> Adenosine 5-diphosphate + Sphinganine 1-phosphate  (chloroplast)
   Genes: Potri.010G255600 or Potri.011G043500 or Potri.008G002100
   Note: Evidence and GPR from Uniprot or BRENDA
2. sphinganine-1-phosphate pamlmitaldehyde-lyase, EC 4.1.2.27
   Sphinganine 1-phosphate -> Hexadecanal + Ethanolamine phosphate  (chloroplast)
   Genes: Potri.003G168801 or Potri.001G059000
   Note: Evidence and GPR from Uniprot or BRENDA
Subsystem: Sphingolipid metabolism